One subsystem of AGORA2 Salmonella enterica subsp enterica serovar Thompson str 2010K 1863, a genome-scale metabolic model of Salmonella enterica subsp enterica serovar Thompson str 2010K 1863, version 2.01: 75 reactions and 43 genes.

- 2,3-cyclic UMP(1-) + Water => 3-UMP(2-) + proton in the cytosol. 2,3-Cyclic UMP 3-nucleotidohydrolase (EC 3.1.4.16), encoded by C764_RS0112025. MetaNetX MNXR34.
- 2,3-Cyclic CMP + Water => 3-cmp + proton in the cytosol. 2,3-Cyclic CMP 3-nucleotidohydrolase (EC 3.1.4.16), encoded by C764_RS0112025. MetaNetX MNXR35.
- 2,3-Cyclic AMP + Water => 3-AMP(2-) + proton in the cytosol. 2,3-Cyclic AMP 3-nucleotidohydrolase (EC 3.1.4.16), encoded by C764_RS0112025. MetaNetX MNXR36.
- 2,3-Cyclic GMP + Water => 3-GMP + proton in the cytosol. 2,3-Cyclic GMP 3-nucleotidohydrolase (EC 3.1.4.16), encoded by C764_RS0112025. MetaNetX MNXR37.
- AMP + ATP <=> 2 ADP in the cytosol. Adenylate Kinase (EC 2.7.4.3), encoded by 1235460.3.338_17.peg. Rhea 12976; KEGG R00127; MetaNetX MNXR95450.
- AMP + triphosphate(5-) <=> ADP + Diphosphate in the cytosol. adenylate kinase (Inorganic triphosphate) (EC 2.7.4.3), encoded by C764_RS0101625. MetaNetX MNXR480.
- AMP + GTP <=> ADP + GDP in the cytosol. Adentylate Kinase (GTP) (EC 2.7.4.10, 2.7.4.4), encoded by 1235460.3.338_17.peg. MetaNetX MNXR95452.
- ATP => 3,5-cyclic AMP(1-) + Diphosphate in the cytosol. Adenylate Cyclase (EC 4.6.1.1), encoded by (C764_RS0103400 or C764_RS0116455) or (C764_RS0103400 or C764_RS0116455). Rhea 15392; KEGG R00089; MetaNetX MNXR95444.
- ADPribose + Water => AMP + 2 proton + alpha-D-Ribose 5-phosphate in the cytosol. ADPribose Diphosphatase (EC 3.6.1.13), encoded by C764_RS0121170. MetaNetX MNXR95480.
- AMP + Water => Adenine + alpha-D-Ribose 5-phosphate in the cytosol. AMP nucleosidase (EC 3.2.2.4), encoded by C764_RS0106155. MetaNetX MNXR68363.
- Adenosine + hydrogenphosphate <=> Adenine + alpha-D-Ribose 1-phosphate in the cytosol. Purine-Nucleoside Phosphorylase (Adenosine) (EC 2.4.2.1), encoded by C764_RS0110150 or C764_RS0105495. Rhea 27645; KEGG R01561; MetaNetX MNXR103343.
- hydrogenphosphate + xanthosine <=> alpha-D-Ribose 1-phosphate + Xanthine in the cytosol. Purine-Nucleoside Phosphorylase (Xanthosine) (EC 2.4.2.-, 2.4.2.1), encoded by C764_RS0110150 or C764_RS0105495. Rhea 27641; KEGG R02297; MetaNetX MNXR103349.
- P(1),P(4)-bis(5-adenosyl) tetraphosphate(4-) + Water => 2 ADP + 2 proton in the cytosol. Ap4A hydrolase (EC 3.6.1.41), encoded by C764_RS0122180. MetaNetX MNXR734.
- Water + adenosine 3,5-bismonophosphate(4-) => AMP + hydrogenphosphate in the cytosol. 3, 5-Bisphosphate Nucleotidase (EC 3.1.3.7, 3.1.3.97), encoded by C764_RS0112020. Rhea 10043; KEGG R00188; MetaNetX MNXR96321.
- ATP + Cytidine => ADP + CMP + proton in the cytosol. ATPcytidine 5-Phosphotransferase (EC 2.7.1.213, 2.7.1.48), encoded by C764_RS0118540. Rhea 24677; KEGG R00513; MetaNetX MNXR97041.
- Cytidine + GTP => CMP + GDP + proton in the cytosol. cytidine kinase (GTP) (EC 2.7.1.213, 2.7.1.48), encoded by C764_RS0118540. Rhea 28165; KEGG R00517; MetaNetX MNXR97042.
- ATP + CMP <=> ADP + CDP in the cytosol. Cytidylate Kinase (CMP) (EC 2.7.4.14, 2.7.4.25), encoded by C764_RS0107970. Rhea 11603; KEGG R00512; MetaNetX MNXR97047.
- AMP + CTP <=> ADP + CDP in the cytosol. adenylate kinase (CTP), encoded by 1235460.3.338_17.peg.
- ATP + CDP <=> ADP + CTP in the cytosol. Nucleoside-Diphosphate Kinase (ATP:CDP) (EC 2.7.4.6), encoded by C764_RS0118395. Rhea 25240; KEGG R00570; MetaNetX MNXR101936.
- CTP + Water + proton => Ammonium + UTP in the cytosol. dCTP deaminase (EC 3.5.4.13), encoded by C764_RS0118535. MetaNetX MNXR82167.
- ATP + Ammonium + UTP => ADP + CTP + 2 proton + hydrogenphosphate in the cytosol. CTP Synthase (NH3) (EC 6.3.4.2), encoded by C764_RS0122220. Rhea 16600; KEGG R00571; MetaNetX MNXR96944.
- CTP + Reduced thioredoxin => dCTP + Water + Oxidized thioredoxin in the cytosol. ribonucleoside-triphosphate reductase (CTP) (EC 1.17.4.2), encoded by C764_RS0113490. KEGG R02022; MetaNetX MNXR104076.
- AMP + dCTP <=> ADP + dCDP in the cytosol. adenylate kinase (dCTP), encoded by 1235460.3.338_17.peg.
- ATP + dCMP <=> ADP + dCDP in the cytosol. Cytidylate Kinase (dCMP) (EC 2.7.4.13, 2.7.4.14, 2.7.4.25), encoded by C764_RS0107970. Rhea 25097; KEGG R01665; MetaNetX MNXR97053.
- ATP + dCDP <=> ADP + dCTP in the cytosol. Nucleoside-Diphosphate Kinase (ATP:dCDP) (EC 2.7.4.6), encoded by C764_RS0118395. Rhea 27681; KEGG R02326; MetaNetX MNXR101939.
- dCTP + Water + proton => dUTP + Ammonium in the cytosol. dCTP deaminase (EC 3.5.4.13), encoded by C764_RS0118535. Rhea 22683; KEGG R02325; MetaNetX MNXR97201.
- AMP + dUTP <=> ADP + dUDP in the cytosol. adenylate kinase (dUTP), encoded by 1235460.3.338_17.peg.
- ATP + dUDP <=> ADP + dUTP in the cytosol. Nucleoside-Diphosphate Kinase (ATP:dUDP) (EC 2.7.4.6), encoded by C764_RS0118395. Rhea 28585; KEGG R02331; MetaNetX MNXR101938.
- Cytidine + UTP => CMP + proton + UDP in the cytosol. UTPcytidine 5-phosphotransferase (EC 2.7.1.48), encoded by C764_RS0118540. MetaNetX MNXR73672.
- ATP + UDP <=> ADP + UTP in the cytosol. Nucleoside-Diphosphate Kinase (ATP:UDP) (EC 2.7.4.6), encoded by 1235460.3.3682_16.peg. Rhea 25101; KEGG R00156; MetaNetX MNXR101935.
- Reduced thioredoxin + UTP => dUTP + Water + Oxidized thioredoxin in the cytosol. ribonucleoside-triphosphate reductase (UTP) (EC 1.17.4.2), encoded by C764_RS0113490. KEGG R02023; MetaNetX MNXR104079.
- AMP + UTP <=> ADP + UDP in the cytosol. Uridine triphosphate:AMP phosphotransferase (EC 2.7.4.10), encoded by 1235460.3.338_17.peg. MetaNetX MNXR73615.
- CDP + Reduced thioredoxin => dCDP + Water + Oxidized thioredoxin in the cytosol. Ribonucleoside-Diphosphate Reductase (CDP) (EC 1.17.4.1), encoded by C764_RS0121255 or (C764_RS0109785 and C764_RS0109795 and C764_RS0109790) or C764_RS0121260. KEGG R02024; MetaNetX MNXR104064.
- ATP + dGMP <=> ADP + dGDP in the cytosol. Deoxyguanylate Kinase (dGMP:ATP) (EC 2.7.4.12, 2.7.4.13, 2.7.4.8), encoded by C764_RS0119755. Rhea 12700; KEGG R02090; MetaNetX MNXR97320.
- AMP + dGTP <=> ADP + dGDP in the cytosol. adenylate kinase (dGTP), encoded by 1235460.3.338_17.peg.
- ATP + dGDP <=> ADP + dGTP in the cytosol. Nucleoside-Diphosphate Kinase (ATP:dGDP) (EC 2.7.4.6), encoded by C764_RS0118395. Rhea 27693; KEGG R01857; MetaNetX MNXR96118.
- ATP + Deoxyuridine => ADP + dUMP + proton in the cytosol. Deoxyuridine Kinase (ATP:Deoxyuridine) (EC 2.7.1.145, 2.7.1.21), encoded by C764_RS0109460. Rhea 28209; KEGG R02099; MetaNetX MNXR97817.
- dUMP + 5,10-Methylenetetrahydrofolate => 7,8-Dihydrofolate + dTMP in the cytosol. Thymidylate Synthase (EC 2.1.1.45), encoded by 1235460.3.1022_20.peg. KEGG R02101; MetaNetX MNXR104889.
- ATP + dTMP => ADP + dTDP in the cytosol. DTMP Kinase (EC 2.7.4.12, 2.7.4.13, 2.7.4.9), encoded by C764_RS0119105. Rhea 13520; KEGG R02094; MetaNetX MNXR97804.
- AMP + dTTP <=> ADP + dTDP in the cytosol. adenylate kinase (dTTP), encoded by 1235460.3.338_17.peg.
- ATP + dTDP <=> ADP + dTTP in the cytosol. Nucleoside-Diphosphate Kinase (ATP:dTDP) (EC 2.7.4.6), encoded by C764_RS0118395. Rhea 27685; KEGG R02093; MetaNetX MNXR101937.
- Deoxyuridine + hydrogenphosphate <=> 2-Deoxy-D-ribose 1-phosphate + uracil in the cytosol. Deoxyuridine Phosphorylase (EC 2.4.2.1, 2.4.2.2, 2.4.2.3, 2.4.2.4), encoded by C764_RS0110150. Rhea 22827; KEGG R02484; MetaNetX MNXR97818.
- Guanosine 3-diphosphate 5-triphosphate + Water => proton + hydrogenphosphate + Guanosine 3,5-bis(diphosphate) in the cytosol. guanosine-5-triphosphate,3-diphosphate diphosphatase (EC 3.6.1.40), encoded by C764_RS0116325. MetaNetX MNXR69191.
- Water + Guanosine 3,5-bis(diphosphate) => GDP + Diphosphate in the cytosol. guanosine-3,5-bis(diphosphate) 3-diphosphatase (EC 3.1.7.2), encoded by C764_RS0117975 or C764_RS0119745. MetaNetX MNXR69771.
- Water + Inosine => Hypoxanthine + D-ribose in the cytosol. Inosine hydrolase (EC 3.2.2.8), encoded by C764_RS0120315. MetaNetX MNXR69281.
- ATP + GDP <=> ADP + GTP in the cytosol. Nucleoside-Diphosphate Kinase (ATP:GDP) (EC 2.7.4.6), encoded by C764_RS0118395. Rhea 27689; KEGG R00330; MetaNetX MNXR96119.
- dAMP(2-) + Water => 2-deoxyadenosine + hydrogenphosphate in the cytosol. 5-Nucleotidase (dAMP) (EC 3.1.3.5, 3.1.3.89), encoded by C764_RS0120220 or C764_RS0119695 or C764_RS0101590. Rhea 29374; KEGG R02088; MetaNetX MNXR102036.
- 2-deoxyadenosine + Water + proton => Deoxyinosine + Ammonium in the cytosol. Deoxyadenosine Deaminase (EC 3.5.4.4), encoded by C764_RS0117060. Rhea 28193; KEGG R02556; MetaNetX MNXR97076.
- AMP + Water => Adenosine + hydrogenphosphate in the cytosol. 5-Nucleotidase (AMP) (EC 3.1.3.5), encoded by C764_RS0120220 or C764_RS0119695 or C764_RS0101590. Rhea 29378; KEGG R00183; MetaNetX MNXR102037.
- dGMP + Water => Deoxyguanosine + hydrogenphosphate in the cytosol. 5-Nucleotidase (dGMP) (EC 3.1.3.5, 3.1.3.89), encoded by C764_RS0120220 or C764_RS0101590 or C764_RS0119695. Rhea 29382; KEGG R01968; MetaNetX MNXR102038.
- ADP + Reduced thioredoxin => dADP + Water + Oxidized thioredoxin in the cytosol. Ribonucleoside-Diphosphate Reductase (ADP) (EC 1.17.4.1), encoded by C764_RS0121255 or (C764_RS0109790 and C764_RS0109795 and C764_RS0109785) or C764_RS0121260. KEGG R02017; MetaNetX MNXR104060.
- AMP + dATP <=> ADP + dADP in the cytosol. adenylate kinase (dATP), encoded by 1235460.3.338_17.peg.
- dATP + GMP <=> dADP + GDP in the cytosol. guanylate kinase (GMPdATP) (EC 2.7.4.8), encoded by C764_RS0119755. MetaNetX MNXR69139.
- ATP + dADP <=> ADP + dATP in the cytosol. Nucleoside-Diphosphate Kinase (ATP:dADP) (EC 2.7.4.6), encoded by C764_RS0118395. Rhea 27677; KEGG R01137; MetaNetX MNXR101940.
- ATP + dAMP(2-) <=> ADP + dADP in the cytosol. ATP:AMP Phosphotransferase Ec:2.7.4.11, encoded by C764_RS0101625. MetaNetX MNXR68634.
- GDP + Reduced thioredoxin => dGDP + Water + Oxidized thioredoxin in the cytosol. Ribonucleoside-Diphosphate Reductase (GDP) (EC 1.17.4.1), encoded by C764_RS0121255 or (C764_RS0109790 and C764_RS0109785 and C764_RS0109795) or C764_RS0121260. KEGG R02019; MetaNetX MNXR104062.
- Reduced thioredoxin + UDP => dUDP + Water + Oxidized thioredoxin in the cytosol. Ribonucleoside-Diphosphate Reductase (UDP) (EC 1.17.4.1), encoded by C764_RS0121255 or (C764_RS0109785 and C764_RS0109795 and C764_RS0109790) or C764_RS0121260. KEGG R02018; MetaNetX MNXR104066.
- ATP + Reduced thioredoxin => dATP + Water + Oxidized thioredoxin in the cytosol. ribonucleoside-triphosphate reductase (ATP) (EC 1.17.4.2), encoded by C764_RS0113490. KEGG R02014; MetaNetX MNXR104070.
- GTP + Reduced thioredoxin => dGTP + Water + Oxidized thioredoxin in the cytosol. ribonucleoside-triphosphate reductase (GTP) (EC 1.17.4.2), encoded by C764_RS0113490. KEGG R02020; MetaNetX MNXR104073.
- ATP + proton + sulfate => 5-adenylyl sulfate(2-) + Diphosphate in the cytosol. Sulfate Adenylyltransferase (EC 2.7.7.4), encoded by 1235460.3.2884_10.peg or 1235460.3.2885_9.peg. KEGG R00529; MetaNetX MNXR104240.
- 5-adenylyl sulfate(2-) + ATP => ADP + proton + Phosphoadenosine phosphosulfate in the cytosol. Adenylyl-Sulfate Kinase (EC 2.7.1.25), encoded by 1235460.3.2886.peg. Rhea 24155; KEGG R00509; MetaNetX MNXR95159.
- ATP + Thymidine => ADP + dTMP + proton in the cytosol. Thymidine Kinase (ATP:Thymidine) (EC 2.7.1.145, 2.7.1.21), encoded by C764_RS0109460. KEGG R01567; MetaNetX MNXR104885.
- ATP + UMP <=> ADP + UDP in the cytosol. UMP Kinase (EC 2.7.4.14, 2.7.4.22, 2.7.4.4), no gene assigned. KEGG R00158; MetaNetX MNXR105118.
- L-aspartate + GTP + IMP => N6-(1,2-Dicarboxyethyl)-AMP + GDP + 2 proton + hydrogenphosphate in the cytosol. Adenylosuccinate Synthase (EC 6.3.4.4), encoded by 1235460.3.2461.peg. Rhea 15756; KEGG R01135; MetaNetX MNXR95495.
- Cytidine + ITP(3-) => CMP + proton + IDP(3-) in the cytosol. ITPcytidine 5-phosphotransferase (EC 2.7.4.14), encoded by C764_RS0107970. MetaNetX MNXR73711.
- ATP + IDP(3-) <=> ADP + ITP(3-) in the cytosol. Nucleoside-Diphosphate Kinase (ATP:IDP) (EC 2.7.4.6), encoded by C764_RS0118395. Rhea 30350; KEGG R00722; MetaNetX MNXR101941.
- ATP + GMP <=> ADP + GDP in the cytosol. Guanylate Kinase (GMP:ATP) (EC 2.7.4.8), encoded by C764_RS0119755. Rhea 20783; KEGG R00332; MetaNetX MNXR100144.
- GMP + 2 proton + Nicotinamide adenine dinucleotide phosphate - reduced => IMP + Nicotinamide adenine dinucleotide phosphate + Ammonium in the cytosol. GMP Reductase (EC 1.7.1.7), encoded by 1235460.3.1735.peg. Rhea 17188; KEGG R01134; MetaNetX MNXR100382.
- Water + IMP + Nicotinamide adenine dinucleotide => proton + Nicotinamide adenine dinucleotide - reduced + Xanthosine 5-phosphate in the cytosol. IMP Dehydrogenase (EC 1.1.1.205), encoded by 1235460.3.1034_19.peg. Rhea 11711; KEGG R01130; MetaNetX MNXR100830.
- ATP + L-glutamine + Water + Xanthosine 5-phosphate => AMP + L-glutamate + GMP + 2 proton + Diphosphate in the cytosol. GMP Synthase (EC 6.3.5.2), encoded by 1235460.3.1033_17.peg. Rhea 11683; KEGG R01231; MetaNetX MNXR100384.
- GMP + Water => Guanosine + hydrogenphosphate in the cytosol. 5-Nucleotidase (GMP) (EC 3.1.3.5), encoded by C764_RS0120220 or C764_RS0119695 or C764_RS0101590. Rhea 27717; KEGG R01227; MetaNetX MNXR100381.
- Guanosine + Water => Guanine + D-ribose in the cytosol. Guanosine ribohydrolase (EC 3.2.2.1), encoded by C764_RS0120315. MetaNetX MNXR69180.
- ATP + Guanosine => ADP + GMP + proton in the cytosol. guanosine kinase (EC 2.7.1.73), encoded by C764_RS0101610. MetaNetX MNXR2817.
- Water + Xanthosine 5-phosphate => hydrogenphosphate + xanthosine in the cytosol. 5-Nucleotidase (XMP) (EC 3.1.3.5), encoded by C764_RS0119695 or C764_RS0101590 or C764_RS0120220. Rhea 28533; KEGG R02719; MetaNetX MNXR102029.
- Water + xanthosine => D-ribose + Xanthine in the cytosol. Xanthosine hydrolase (EC 3.2.2.8), encoded by C764_RS0120315. MetaNetX MNXR70077.

Subsystem: Nucleotide interconversion